Transport, solvent extrusion in an organism or community that the file does not name
Subsystem of SRR9205724.asm1 (Gibbons-Lab/2021_microbiome_course_data), a genome-scale metabolic model of an organism or community that the file does not name. It holds 14 reactions and 8 genes.
The model file names no subsystems; reactions are grouped by the subsystem or pathway that their identifiers have in BiGG, VMH, KEGG or MetaCyc, so a group may be only a fragment of its pathway.

- Ampicillin [cytosol] + H+ [periplasm] → Ampicillin [extracellular space] + H+ [cytosol]. Ampicilin  transport out via proton antiport TtgABC system  cytoplasmexternal, encoded by k141_39_8 or (k141_103_76 and k141_33_23 and k141_33_24).
- Ampicillin [periplasm] + H+ [periplasm] → Ampicillin [extracellular space] + H+ [cytosol]. Ampicilin  transport out via proton antiport TtgABC system  periplasmexternal, encoded by k141_39_8 or (k141_103_76 and k141_33_23 and k141_33_24).
- Chloramphenicol [cytosol] + H+ [periplasm] → Chloramphenicol [extracellular space] + H+ [cytosol]. Chloramphenicol extrusion, encoded by k141_39_8 or (k141_103_76 and k141_33_23 and k141_33_24).
- Formaldehyde [cytosol] + H+ [periplasm] → Formaldehyde [extracellular space] + H+ [cytosol]. Formaldehyde extrusion pump, encoded by k141_47_130 and k141_47_131 and k141_47_132.
- Formaldehyde [cytosol] + H+ [periplasm] → Formaldehyde [periplasm] + H+ [cytosol]. Formaldehyde extrusion  pp, encoded by k141_87_28.
- H+ [periplasm] + Indole [cytosol] → H+ [cytosol] + Indole [extracellular space]. Indole transport out via proton antiport  cytosolexternal, encoded by k141_39_8 or (k141_103_76 and k141_33_23 and k141_33_24).
- H+ [periplasm] + Indole [periplasm] → H+ [cytosol] + Indole [extracellular space]. Indole transport out via proton antiport  periplasmexternal, encoded by k141_39_8 or (k141_103_76 and k141_33_23 and k141_33_24).
- H+ [periplasm] + M-Xylene [cytosol] → H+ [cytosol] + M-Xylene [extracellular space]. M xylene  transport out via proton antiport  cytosolexternal, encoded by k141_39_8 or (k141_103_76 and k141_33_23 and k141_33_24).
- H+ [periplasm] + M-Xylene [periplasm] → H+ [cytosol] + M-Xylene [extracellular space]. M xylene transport out via proton antiport  periplasmexternal, encoded by k141_39_8 or (k141_103_76 and k141_33_23 and k141_33_24).
- H+ [periplasm] + P-methyltoluene [cytosol] → H+ [cytosol] + P-methyltoluene [extracellular space]. P xylene  transport out via proton antiport  cytosolexternal, encoded by k141_39_8 or (k141_103_76 and k141_33_23 and k141_33_24).
- H+ [periplasm] + P-methyltoluene [periplasm] → H+ [cytosol] + P-methyltoluene [extracellular space]. P xylene transport out via proton antiport  periplasmexternal, encoded by k141_39_8 or (k141_103_76 and k141_33_23 and k141_33_24).
- H+ [periplasm] + Toluene [cytosol] → H+ [cytosol] + Toluene [extracellular space]. Toluene  transport out via proton antiport  cytosolexternal, encoded by k141_39_8 or (k141_103_76 and k141_33_23 and k141_33_24).
- H+ [periplasm] + Toluene [periplasm] → H+ [cytosol] + Toluene [extracellular space]. Toluene transport out via proton antiport  periplasmexternal, encoded by k141_39_8 or (k141_103_76 and k141_33_23 and k141_33_24).
- H+ [periplasm] + Tetracycline [cytosol] → H+ [cytosol] + Tetracycline [extracellular space]. Tetracycline transport via TtgABC  system, encoded by k141_39_8 or (k141_103_76 and k141_33_23 and k141_33_24).